Cardiolipin Biosynthesis CL(16:0/18:1(9Z)/18:1(9Z)/20:3(8Z,11Z,14Z)) (SMP0083638, PW084656)

Organism: Caenorhabditis elegans
Category: Metabolite Pathway / Metabolic

Steps:
1. NADH + Dihydroxyacetone phosphate + Hydrogen Ion => NAD + Glycerol 3-phosphate; catalyst: Glycerol-3-phosphate dehydrogenase [NAD(+)], cytoplasmic (gpdh-2)
2. Palmityl-CoA + Glycerol 3-phosphate => Coenzyme A + LPA(16:0/0:0); catalyst: Probable glycerol-3-phosphate acyltransferase, mitochondrial (acl-6)
3. Oleoyl-CoA + LPA(16:0/0:0) => Coenzyme A + PA(16:0/18:1(9Z)); catalyst: Putative 1-acyl-sn-glycerol-3-phosphate acyltransferase acl-1 (acl-1)
4. Transport: PA(16:0/18:1(9Z)) [Mitochondrial Outer Membrane] => PA(16:0/18:1(9Z)) [Mitochondrial Inner Membrane]
5. PA(16:0/18:1(9Z)) + Cytidine triphosphate => CDP-DG(16:0/18:1(9Z)) + Pyrophosphate; catalyst: Phosphatidate cytidylyltransferase (cdgs-1); EC 2.7.7.41
6. CDP-DG(16:0/18:1(9Z)) + Glycerol 3-phosphate => Cytidine monophosphate + PGP(16:0/18:1(9Z)); catalyst: CDP-diacylglycerol--glycerol-3-phosphate 3-phosphatidyltransferase (pgs-1); EC 2.7.8.5
7. Water + PGP(16:0/18:1(9Z)) => PG(16:0/18:1(9Z)) + Phosphate; catalyst: Uncharacterized protein (F13D11.3)
8. PG(16:0/18:1(9Z)) + CDP-DG(18:1(9Z)/20:3(8Z,11Z,14Z)) => Cytidine monophosphate + CL(16:0/18:1(9Z)/18:1(9Z)/20:3(8Z,11Z,14Z)); catalyst: Probable cardiolipin synthase (CMP-forming) (crls-1)

Linked pathways:
Glycolysis via Dihydroxyacetone phosphate

Proteins:
Probable glycerol-3-phosphate dehydrogenase 2 (gpdh-2, P34517); Probable cardiolipin synthase (CMP-forming) (crls-1, O01916); Uncharacterized protein (F13D11.3, Q19388); CDP-diacylglycerol--glycerol-3-phosphate 3-phosphatidyltransferase (pgs-1, Q9BL79); Phosphatidate cytidylyltransferase (cdgs-1, P53439); Putative 1-acyl-sn-glycerol-3-phosphate acyltransferase acl-1 (acl-1, Q93841); Probable glycerol-3-phosphate acyltransferase, mitochondrial (acl-6, Q22949)

Metabolites:
CDP-DG(16:0/18:1(9Z)); CDP-DG(18:1(9Z)/20:3(8Z,11Z,14Z)); CL(16:0/18:1(9Z)/18:1(9Z)/20:3(8Z,11Z,14Z)); Coenzyme A; Cytidine monophosphate; Cytidine triphosphate; Dihydroxyacetone phosphate; Glycerol 3-phosphate; Hydrogen Ion; LPA(16:0/0:0); NAD; NADH; Oleoyl-CoA; PA(16:0/18:1(9Z)); PG(16:0/18:1(9Z)); PGP(16:0/18:1(9Z)); Palmityl-CoA; Phosphate; Pyrophosphate; Water

Summary:
Cardiolipin (CL) is an important component of the inner mitochondrial membrane where it constitutes about 20% of the total lipid composition. It is essential for the optimal function of numerous enzymes that are involved in mitochondrial energy metabolism (Wikipedia). Cardiolipin biosynthesis occurs mainly in the mitochondria, but there also exists an alternative synthesis route for CDP-diacylglycerol that takes place in the endoplasmic reticulum. This second route may supplement this pathway. All membrane-localized enzymes are coloured dark green in the image. First, dihydroxyacetone phosphate (or glycerone phosphate) from glycolysis is used by the cytosolic enzyme glycerol-3-phosphate dehydrogenase [NAD(+)] to synthesize sn-glycerol 3-phosphate. Second, the mitochondrial outer membrane enzyme glycerol-3-phosphate acyltransferase esterifies an acyl-group to the sn-1 position of sn-glycerol 3-phosphate to form 1-acyl-sn-glycerol 3-phosphate (lysophosphatidic acid or LPA). Third, the enzyme 1-acyl-sn-glycerol-3-phosphate acyltransferase converts LPA into phosphatidic acid (PA or 1,2-diacyl-sn-glycerol 3-phosphate) by esterifying an acyl-group to the sn-2 position of the glycerol backbone. PA is then transferred to the inner mitochondrial membrane to continue cardiolipin synthesis. Fourth, magnesium-dependent phosphatidate cytidylyltransferase catalyzes the conversion of PA into CDP-diacylglycerol. Fifth, CDP-diacylglycerol--glycerol-3-phosphate 3-phosphatidyltransferase synthesizes phosphatidylglycerophosphate (PGP). Sixth, phosphatidylglycerophosphatase and protein-tyrosine phosphatase dephosphorylates PGP to form phosphatidylglycerol (PG). Last, cardiolipin synthase catalyzes the synthesis of cardiolipin by transferring a phosphatidyl group from a second CDP-diacylglycerol to PG.

References:
PMID 22409430, PMID 28978773, PMID 26121959, PMID 7906398, PMID 9851916, PMID 24449268